Histidine metabolism in Prevotella albensis DSM 11370 JCM 12258
Subsystem of EMBL GEMs Prevotella albensis DSM 11370 JCM 12258, a genome-scale metabolic model of Prevotella albensis DSM 11370 JCM 12258. It holds 10 reactions and 8 genes.
The model file names no subsystems; reactions are grouped by the subsystem or pathway that their identifiers have in BiGG, VMH, KEGG or MetaCyc, so a group may be only a fragment of its pathway.

- ATP + Alpha-D-Ribose 5-phosphate ⇌ AMP + H+ + 5-Phospho-alpha-D-ribose 1-diphosphate in the cytosol. Phosphoribosylpyrophosphate synthetase (EC 2.7.6.1), encoded by WP_024989400.1.
- ATP + 5-Phospho-alpha-D-ribose 1-diphosphate → Diphosphate + 1-(5-Phosphoribosyl)-ATP in the cytosol. ATP phosphoribosyltransferase (EC 2.4.2.17), encoded by WP_027452388.1.
- H2O + 1-(5-Phosphoribosyl)-ATP → H+ + Diphosphate + 1-(5-Phosphoribosyl)-AMP in the cytosol. Phosphoribosyl-ATP pyrophosphatase (EC 3.6.1.31), encoded by WP_024989596.1 or WP_027452345.1.
- H2O + 1-(5-Phosphoribosyl)-AMP → 1-(5-Phosphoribosyl)-5-[(5-phosphoribosylamino)methylideneamino]imidazole-4-carboxamide in the cytosol. Phosphoribosyl-AMP cyclohydrolase (EC 3.5.4.19), encoded by WP_024989596.1 or WP_027452345.1.
- 1-(5-Phosphoribosyl)-5-[(5-phosphoribosylamino)methylideneamino]imidazole-4-carboxamide ⇌ 5-[(5-phospho-1-deoxyribulos-1-ylamino)methylideneamino]-1-(5-phosphoribosyl)imidazole-4-carboxamide in the cytosol. 1-(5-phosphoribosyl)-5-[(5-phosphoribosylamino)methylideneamino)imidazole-4-carboxamide isomerase (EC 5.3.1.16), encoded by WP_024989321.1.
- L-Glutamine + 5-[(5-phospho-1-deoxyribulos-1-ylamino)methylideneamino]-1-(5-phosphoribosyl)imidazole-4-carboxamide → 5-Amino-1-(5-Phospho-D-ribosyl)imidazole-4-carboxamide + D-erythro-1-(Imidazol-4-yl)glycerol 3-phosphate + L-Glutamate + H+ in the cytosol. Imidazole-glycerol-3-phosphate synthase (EC 4.1.3.-), encoded by WP_024989322.1.
- D-erythro-1-(Imidazol-4-yl)glycerol 3-phosphate → H2O + 3-(Imidazol-4-yl)-2-oxopropyl phosphate in the cytosol. Imidazoleglycerol-phosphate dehydratase (EC 4.2.1.19), encoded by WP_027452366.1.
- L-Glutamate + 3-(Imidazol-4-yl)-2-oxopropyl phosphate → 2-Oxoglutarate + L-Histidinol phosphate in the cytosol. Histidinol-phosphate transaminase (EC 2.6.1.9), encoded by WP_024989595.1.
- H2O + L-Histidinol phosphate → L-Histidinol + Phosphate in the cytosol. Histidinol-phosphatase (EC 3.1.3.15), encoded by WP_027452366.1.
- H2O + L-Histidinol + 2 NAD+ → 3 H+ + L-Histidine + 2 NADH in the cytosol. Histidinol dehydrogenase (EC 1.1.1.23), encoded by WP_024989596.1.